halo_metacycmodel_100 (Halo-GEM): L-lysine biosynthesis III
Organism: an organism that the file does not name
5 reactions and 5 genes.

- L-aspartate 4-semialdehyde + pyruvate -> (2S,4S)-4-hydroxy-2,3,4,5-tetrahydrodipicolinate + H+ + H2O in the system. 4-hydroxy-tetrahydrodipicolinate synthase (EC 4.3.3.7), encoded by TD01GL003087. PMID 20503968.
- (2S,4S)-4-hydroxy-2,3,4,5-tetrahydrodipicolinate + NADH-P-OR-NOP + H+ -> (S)-2,3,4,5-tetrahydrodipicolinate + NAD(P)+ + H2O in the system. 4-hydroxy-tetrahydrodipicolinate reductase (EC 1.17.1.8), encoded by TD01GL000345. PMID 4378965.
- meso-diaminopimelate + H+ -> CO2 + L-lysine in the system. diaminopimelate decarboxylase (EC 4.1.1.20), encoded by TD01GL003703.
- ATP + L-aspartate -> ADP + L-aspartyl-4-phosphate in the system. aspartate kinase;aspartokinase (EC 2.7.2.4), encoded by TD01GL000741.
- L-aspartate 4-semialdehyde + NADP+ + phosphate <-> L-aspartyl-4-phosphate + NADPH + H+ in the system. aspartate semialdehyde dehydrogenase;aspartate-beta-semialdehyde dehydrogenase;aspartate-semialdehyde dehydrogenase (EC 1.2.1.11), encoded by TD01GL001630.

Genes: TD01GL003087, TD01GL003703, TD01GL000345, TD01GL000741, TD01GL001630